One subsystem of Path2Models BMID000000141210, a genome-scale metabolic model of Fibrobacter succinogenes (strain ATCC 19169 / S85): 7 reactions and 2 genes.
The model assigns no subsystems; reactions are grouped by the KEGG pathway of their KEGG reaction, so a group may be only a fragment of its pathway. Arrows are two-way because the pipeline did not curate directions.

1. L-Isoleucine:oxygen oxidoreductase (deaminating), EC 1.4.3.2
   H2O + L-isoleucine zwitterion + dioxygen ⇌ NH4(+) + hydrogen peroxide + (S)-3-methyl-2-oxovalerate  (intracellular)
   Genes: Fisuc_0649

2. L-Isoleucine:2-oxoglutarate aminotransferase, EC 2.6.1.42, 2.6.1.67
   2-oxoglutarate + L-isoleucine zwitterion ⇌ (S)-3-methyl-2-oxovalerate + L-glutamate  (intracellular)
   Genes: Fisuc_0649

3. L-Valine:2-oxoglutarate aminotransferase, EC 2.6.1.42, 2.6.1.6
   3-methyl-2-oxobutanoate + L-glutamate ⇌ L-valine zwitterion + 2-oxoglutarate  (intracellular)
   Genes: Fisuc_0649

4. L-Leucine:2-oxoglutarate aminotransferase, EC 2.6.1.42, 2.6.1.6, 2.6.1.67
   4-methyl-2-oxopentanoate + L-glutamate ⇌ L-leucine zwitterion + 2-oxoglutarate  (intracellular)
   Genes: Fisuc_0649

5. L-leucine:NAD+ oxidoreductase (deaminating), EC 1.4.1.9
   H(+) + NADH(2-) + NH4(+) + 4-methyl-2-oxopentanoate ⇌ L-leucine zwitterion + H2O + NAD(+)  (intracellular)
   Genes: Fisuc_0649

6. (S)-Methylmalonate semialdehyde:NAD+ oxidoreductase, EC 1.2.1.3
   H2O + NAD(+) + (S)-methylmalonate semialdehyde ⇌ 2 H(+) + NADH(2-) + methylmalonate(2-)  (intracellular)
   Genes: Fisuc_3100

7. L-Valine:NAD+ oxidoreductase(deaminating), EC 1.4.1.23, 1.4.1.9
   H(+) + NADH(2-) + NH4(+) + 3-methyl-2-oxobutanoate ⇌ L-valine zwitterion + H2O + NAD(+)  (intracellular)
   Genes: Fisuc_0649

Genes: Fisuc_0649, Fisuc_3100

Subsystem: Valine, leucine and isoleucine degradation